Pathway: Metabolic pathways - Mycobacterium intracellulare subsp. chimaera (part 6 of 8)
KEGG pathway mchi01100
Organism: Mycobacterium intracellulare subsp. chimaera (Prokaryotes > Bacteria > Actinomycetota > Mycobacterium)
Projected from a reference pathway through KEGG orthologs, so not all of it need apply to this organism.

Further reactions
  (3R)-3-Hydroxyoctadecanoyl-[acyl-carrier protein] <=> (2E)-Octadecenoyl-[acp]. (3R)-3-Hydroxyoctadecanoyl-[acyl-carrier protein] <=> (2E)-Octadecenoyl-[acp] + H2O (R07764, EC 2.3.1.-). Catalysed by fatty acid synthase, bacteria type: AN480_08440.
  (2E)-Octadecenoyl-[acp] <=> Octadecanoyl-[acyl-carrier protein]. (2E)-Octadecenoyl-[acp] + NADH + H+ <=> Octadecanoyl-[acyl-carrier protein] + NAD+ (R07765, EC 1.3.1.9, 2.3.1.-). Catalysed by enoyl-[acyl-carrier protein] reductase II: AN480_13700; fatty acid synthase, bacteria type: AN480_08440.
  Retinol <=> Retinal. Retinol + NAD+ <=> Retinal + NADH + H+ (R02124, EC 1.1.1.1). Catalysed by alcohol dehydrogenase: AN480_04220; S-(hydroxymethyl)glutathione dehydrogenase / alcohol dehydrogenase: AN480_02985, AN480_10860, AN480_23350; alcohol dehydrogenase, propanol-preferring: AN480_14130.
  CoA <=> Acyl-carrier protein. CoA + Apo-[acyl-carrier protein] <=> Adenosine 3',5'-bisphosphate + Acyl-carrier protein (R01625, EC 2.7.8.7). Catalysed by holo-[acyl-carrier protein] synthase: AN480_08445.
  Pantetheine 4'-phosphate <=> Dephospho-CoA. Dephospho-CoA + H2O <=> Pantetheine 4'-phosphate + AMP (R03036, EC 3.6.1.9). Catalysed by nucleoside triphosphate diphosphatase: AN480_06400.
  Hexadecanoyl-[acp] <=> Hexadecenoyl-[acyl-carrier protein]. Hexadecanoyl-[acp] + 2 Reduced ferredoxin + Oxygen + 2 H+ <=> Hexadecenoyl-[acyl-carrier protein] + 2 Oxidized ferredoxin + 2 H2O (R08161, EC 1.14.19.2). Catalysed by acyl-[acyl-carrier protein] desaturase: AN480_03365; acyl-[acyl-carrier protein] desaturase: AN480_06690.
  Hexadecanoyl-[acp] <=> Palmitoyl-CoA. Hexadecanoyl-[acp] + CoA <=> Palmitoyl-CoA + Acyl-carrier protein (R10700, EC 2.3.1.-). Catalysed by fatty acid synthase, bacteria type: AN480_08440.
  Acetoacetyl-CoA <=> Acetoacetate. Succinyl-CoA + Acetoacetate <=> Succinate + Acetoacetyl-CoA (R00410, EC 2.8.3.5). Catalysed by 3-oxoacid CoA-transferase: AN480_29735.
  Acetoacetyl-CoA <=> (S)-3-Hydroxybutanoyl-CoA. (S)-3-Hydroxybutanoyl-CoA + NADP+ <=> Acetoacetyl-CoA + NADPH + H+ (R01976, EC 1.1.1.157). Catalysed by 3-hydroxybutyryl-CoA dehydrogenase: AN480_23865.
  (S)-3-Hydroxybutanoyl-CoA <=> (R)-3-Hydroxybutanoyl-CoA (R03276, EC 5.1.2.3). Catalysed by 3-hydroxyacyl-CoA dehydrogenase / enoyl-CoA hydratase / 3-hydroxybutyryl-CoA epimerase: AN480_05415.
  3-Oxopropanoate <=> beta-Alanine. beta-Alanine + 2-Oxoglutarate <=> 3-Oxopropanoate + L-Glutamate (R00908, EC 2.6.1.19). Catalysed by 4-aminobutyrate aminotransferase / (S)-3-amino-2-methylpropionate transaminase / 5-aminovalerate transaminase: AN480_17545.
  Propanoyl-CoA <=> Propanoyl phosphate. Propanoyl-CoA + Orthophosphate <=> Propanoyl phosphate + CoA (R00921, EC 2.3.1.8). Catalysed by phosphate acetyltransferase: AN480_24310.
  Propanoyl-CoA <=> 2-Methylacetoacetyl-CoA. Propanoyl-CoA + Acetyl-CoA <=> CoA + 2-Methylacetoacetyl-CoA (R00927, EC 2.3.1.16). Catalysed by acetyl-CoA acyltransferase: AN480_04775, AN480_05025, AN480_06990, AN480_10865, AN480_18580, AN480_21285.
  Propanoyl-CoA <=> Enzyme N6-(S-propyldihydrolipoyl)lysine. Propanoyl-CoA + Enzyme N6-(dihydrolipoyl)lysine <=> CoA + Enzyme N6-(S-propyldihydrolipoyl)lysine (R10998, EC 2.3.1.168). Catalysed by 2-oxoisovalerate dehydrogenase E2 component (dihydrolipoyl transacylase): AN480_08585.
  2,5-Dichloro-4-oxohex-2-enedioate <=> 2,5-Dichloro-carboxymethylenebut-2-en-4-olide. 2,5-Dichloro-carboxymethylenebut-2-en-4-olide + H2O <=> 2,5-Dichloro-4-oxohex-2-enedioate (R06835, EC 3.1.1.45). Catalysed by carboxymethylenebutenolidase: AN480_06515, AN480_12270, AN480_18430.
  L-Glutamate <=> L-Glutamine. L-Glutamine + H2O <=> L-Glutamate + Ammonia (R00256, EC 3.5.1.2, 6.3.5.5). Catalysed by carbamoyl-phosphate synthase large subunit: AN480_16975; carbamoyl-phosphate synthase small subunit: AN480_16980; phosphoribosylformylglycinamidine synthase subunit PurQ / glutaminase: AN480_03140.
  L-Glutamate <=> D-Glutamate (R00260, EC 5.1.1.3). Catalysed by glutamate racemase: AN480_07980.
  2-Oxoglutarate <=> L-Glutamate. 2 L-Glutamate + NADP+ <=> L-Glutamine + 2-Oxoglutarate + NADPH + H+ (R00114, EC 1.4.1.13). Catalysed by glutamate synthase (NADPH) large chain: AN480_00900; glutamate synthase (NADPH) small chain: gltD.
  L-Glutamate <=> (S)-1-Pyrroline-5-carboxylate. (S)-1-Pyrroline-5-carboxylate + NAD+ + 2 H2O <=> L-Glutamate + NADH + H+ (R00707, EC 1.2.1.88). Catalysed by 1-pyrroline-5-carboxylate dehydrogenase: AN480_07245.
  2-Oxoglutarate <=> L-Glutamate. L-Glutamate + NAD+ + H2O <=> 2-Oxoglutarate + Ammonia + NADH + H+ (R00243, EC 1.4.1.2). Catalysed by glutamate dehydrogenase: AN480_08650.
  Glycine + 2-Oxoglutarate <=> Glyoxylate + L-Glutamate. Glycine + H2O + Oxygen <=> Glyoxylate + Ammonia + Hydrogen peroxide (R00366, EC 1.4.3.3). Catalysed by D-amino-acid oxidase: AN480_13840.
  L-erythro-4-Hydroxyglutamate <=> L-1-Pyrroline-3-hydroxy-5-carboxylate. L-1-Pyrroline-3-hydroxy-5-carboxylate + NAD+ + 2 H2O <=> L-erythro-4-Hydroxyglutamate + NADH + H+ (R04444, EC 1.2.1.88). Catalysed by 1-pyrroline-5-carboxylate dehydrogenase: AN480_07245.
  L-erythro-4-Hydroxyglutamate <=> L-1-Pyrroline-3-hydroxy-5-carboxylate. L-1-Pyrroline-3-hydroxy-5-carboxylate + NADP+ + 2 H2O <=> L-erythro-4-Hydroxyglutamate + NADPH + H+ (R04445, EC 1.2.1.88). Catalysed by 1-pyrroline-5-carboxylate dehydrogenase: AN480_07245.
  L-erythro-4-Hydroxyglutamate <=> L-4-Hydroxyglutamate semialdehyde. L-erythro-4-Hydroxyglutamate + NADH + H+ <=> L-4-Hydroxyglutamate semialdehyde + NAD+ + H2O (R05051, EC 1.2.1.88). Catalysed by 1-pyrroline-5-carboxylate dehydrogenase: AN480_07245.
  Glyoxylate <=> Glycolate. Glycolate + Acceptor <=> Glyoxylate + Reduced acceptor (R00476, EC 1.1.99.14). Catalysed by glycolate dehydrogenase FAD-linked subunit: AN480_07545, AN480_11090.
  Pyruvate <=> (S)-Lactate. (S)-Lactate + 2 Ferricytochrome c <=> Pyruvate + 2 Ferrocytochrome c + 2 H+ (R00196, EC 1.1.2.3). Catalysed by L-lactate dehydrogenase (cytochrome): AN480_14055.
  (S)-Lactate <=> Acetate. (S)-Lactate + Oxygen <=> Acetate + CO2 + H2O (R00319, EC 1.13.12.4). Catalysed by lactate 2-monooxygenase: AN480_18940, AN480_22085.
  Acetate <=> Acetyl adenylate. ATP + Acetate <=> Diphosphate + Acetyl adenylate (R00316, EC 6.2.1.1). Catalysed by acetyl-CoA synthetase: AN480_02055.
  Acetyl adenylate <=> Acetyl-CoA. Acetyl adenylate + CoA <=> AMP + Acetyl-CoA (R00236, EC 6.2.1.1). Catalysed by acetyl-CoA synthetase: AN480_02055.
  Acetaldehyde <=> Acetate. Acetaldehyde + NAD+ + H2O <=> Acetate + NADH + H+ (R00710, EC 1.2.1.3). Catalysed by aldehyde dehydrogenase (NAD+): AN480_03015, AN480_05160, AN480_05245, AN480_06985, AN480_07280, AN480_08410, AN480_09620, AN480_09790, AN480_10725, AN480_14990, AN480_17955, AN480_20955, AN480_23300, AN480_25295, AN480_25810, AN480_26115.
  Acetaldehyde <=> Acetate. Acetaldehyde + NADP+ + H2O <=> Acetate + NADPH + H+ (R00711, EC 1.2.1.-). Catalysed by aldehyde dehydrogenase: AN480_23915.
  Acetyl phosphate <=> Acetate. Acetyl phosphate + H2O <=> Acetate + Orthophosphate (R00317, EC 3.6.1.7). Catalysed by acylphosphatase: AN480_19105.
  Pyruvate <=> Acetyl-CoA. Pyruvate + CoA + NAD+ <=> Acetyl-CoA + CO2 + NADH + H+ (R00209, EC 1.2.1.104). Catalysed by pyruvate dehydrogenase E1 component: AN480_11295; dihydrolipoyl dehydrogenase: AN480_23895.
  Pyruvate <=> L-Cysteine. L-Cysteine + H2O <=> Hydrogen sulfide + Pyruvate + Ammonia (R00782, EC 4.4.1.1, 4.4.1.13). Catalysed by cystathionine gamma-lyase: AN480_19485; cysteine-S-conjugate beta-lyase: AN480_10910.
  L-Cystine <=> Thiocysteine. L-Cystine + H2O <=> Pyruvate + Ammonia + Thiocysteine (R02408, EC 4.4.1.1, 4.4.1.13). Catalysed by cystathionine gamma-lyase: AN480_19485; cysteine-S-conjugate beta-lyase: AN480_10910.
  D-Alanine <=> D-Alanyl-D-alanine. ATP + 2 D-Alanine <=> ADP + Orthophosphate + D-Alanyl-D-alanine (R01150, EC 6.3.2.4). Catalysed by D-alanine-D-alanine ligase: AN480_19290.
  Pyruvate <=> Mercaptopyruvate. Mercaptopyruvate + Thioredoxin <=> Hydrogen sulfide + Pyruvate + Thioredoxin disulfide (R03105, EC 2.8.1.2). Catalysed by thiosulfate/3-mercaptopyruvate sulfurtransferase: AN480_03300, AN480_10995, AN480_21625.
  Pyruvate <=> Acetate. Pyruvate + Ubiquinone + H2O <=> Acetate + Ubiquinol + CO2 (R03145, EC 1.2.5.1). Catalysed by pyruvate dehydrogenase (quinone): AN480_20670, AN480_22075.
  L-Cysteine + [Enzyme]-cysteine <=> [Enzyme]-S-sulfanylcysteine. [Enzyme]-cysteine + L-Cysteine <=> [Enzyme]-S-sulfanylcysteine + L-Alanine (R07460, EC 2.8.1.7). Catalysed by cysteine desulfurase: AN480_29400.
  3-Sulfino-L-alanine <=> Hypotaurine. 3-Sulfino-L-alanine <=> Hypotaurine + CO2 (R02466, EC 4.1.1.15). Catalysed by glutamate decarboxylase: AN480_22285.
  Taurine <=> L-Cysteate. L-Cysteate <=> Taurine + CO2 (R01682, EC 4.1.1.15). Catalysed by glutamate decarboxylase: AN480_22285.
  Phosphoenolpyruvate <=> Pyruvate. Nucleoside triphosphate + Pyruvate <=> NDP + Phosphoenolpyruvate (R02320, EC 2.7.1.40). Catalysed by pyruvate kinase: AN480_15690.
  Phosphoenolpyruvate <=> Enolpyruvoyl-2-diphospho-5'-guanosine. Phosphoenolpyruvate + GTP <=> Enolpyruvoyl-2-diphospho-5'-guanosine + Diphosphate (R12646, EC 2.7.7.105). Catalysed by 2-phospho-L-lactate/phosphoenolpyruvate guanylyltransferase: AN480_19300.
  Enolpyruvoyl-2-diphospho-5'-guanosine <=> Dehydro coenzyme F420-0. Enolpyruvoyl-2-diphospho-5'-guanosine + 7,8-Didemethyl-8-hydroxy-5-deazariboflavin <=> GMP + Dehydro coenzyme F420-0 (R12648, EC 2.7.8.28). Catalysed by LPPG:FO 2-phospho-L-lactate transferase: AN480_21440.
  Dehydro coenzyme F420-0 <=> Coenzyme F420-0. Coenzyme F420-0 + FMN <=> Dehydro coenzyme F420-0 + Reduced FMN (R12720, EC 1.3.8.17). Catalysed by dehydro coenzyme F420 reductase / coenzyme F420-0:L-glutamate ligase / coenzyme F420-1:gamma-L-glutamate ligase: AN480_21445.
  Oxaloacetate <=> L-Aspartate. L-Aspartate + H2O + Oxygen <=> Oxaloacetate + Ammonia + Hydrogen peroxide (R00357, EC 1.4.3.16). Catalysed by L-aspartate oxidase: AN480_15790.
  2-Oxoglutarate <=> Succinyl-CoA. 2-Oxoglutarate + CoA + NAD+ <=> Succinyl-CoA + CO2 + NADH + H+ (R08549, EC 1.2.1.105). Catalysed by dihydrolipoyl dehydrogenase: AN480_23895; multifunctional 2-oxoglutarate metabolism enzyme: AN480_07500.
  D-Glutamate <=> D-Glutamine. D-Glutamine + H2O <=> D-Glutamate + Ammonia (R01579, EC 3.5.1.2). Catalysed by phosphoribosylformylglycinamidine synthase subunit PurQ / glutaminase: AN480_03140.
  Lanosterol <=> 4,4-Dimethyl-5alpha-cholesta-8,14,24-trien-3beta-ol. Lanosterol + 6 Reduced ferredoxin + 6 H+ + 3 Oxygen <=> 4,4-Dimethyl-5alpha-cholesta-8,14,24-trien-3beta-ol + Formate + 6 Oxidized ferredoxin + 4 H2O (R12323, EC 1.14.15.36). Catalysed by sterol 14alpha-demethylase: AN480_02995.
  Succinate semialdehyde <=> 2,4-Dihydroxyhept-2-enedioate. Succinate semialdehyde + Pyruvate <=> 2,4-Dihydroxyhept-2-enedioate (R01647, EC 4.1.2.52). Catalysed by 4-hydroxy-2-oxoheptanedioate aldolase: AN480_09930, AN480_25675.
  2-Hydroxy-2,4-pentadienoate <=> 2-Hydroxy-6-oxonona-2,4-diene-1,9-dioate. 2-Hydroxy-2,4-pentadienoate + Succinate <=> 2-Hydroxy-6-oxonona-2,4-diene-1,9-dioate + H2O (R02603, EC 3.7.1.14). Catalysed by 2-hydroxy-6-oxonona-2,4-dienedioate hydrolase: AN480_04820, AN480_05125.
  2-Hydroxy-2,4-pentadienoate <=> 2-Hydroxy-6-oxoocta-2,4,7-trienoate. 2-Hydroxy-6-oxoocta-2,4,7-trienoate + H2O <=> 2-Hydroxy-2,4-pentadienoate + Acrylic acid (R05362, EC 3.7.1.9). Catalysed by 2-hydroxymuconate-semialdehyde hydrolase: AN480_04855.
  2-Methylpropanoyl-CoA <=> 2-Methylprop-2-enoyl-CoA. 2-Methylpropanoyl-CoA + Acceptor <=> 2-Methylprop-2-enoyl-CoA + Reduced acceptor (R02661, EC 1.3.8.5, 1.3.8.7). Catalysed by acyl-CoA dehydrogenase: AN480_00190, AN480_01375, AN480_05015, AN480_05965, AN480_15005, AN480_19900, AN480_20360, AN480_20400, AN480_24475, AN480_25235, AN480_25795; short-chain 2-methylacyl-CoA dehydrogenase: AN480_08560.
  2-Methylprop-2-enoyl-CoA <=> (S)-3-Hydroxyisobutyryl-CoA. 2-Methylprop-2-enoyl-CoA + H2O <=> (S)-3-Hydroxyisobutyryl-CoA (R04224, EC 4.2.1.17). Catalysed by enoyl-CoA hydratase: AN480_06590, AN480_08590, AN480_16445, AN480_19710; 3-hydroxyacyl-CoA dehydrogenase / enoyl-CoA hydratase / 3-hydroxybutyryl-CoA epimerase: AN480_05415.
  (S)-3-Hydroxyisobutyrate <=> (S)-Methylmalonate semialdehyde. (S)-3-Hydroxyisobutyrate + NAD+ <=> (S)-Methylmalonate semialdehyde + NADH + H+ (R05066, EC 1.1.1.31). Catalysed by 3-hydroxyisobutyrate dehydrogenase: AN480_05065, AN480_05070, AN480_22520.
  (S)-Methylmalonate semialdehyde <=> Propanoyl-CoA. (S)-Methylmalonate semialdehyde + CoA + NAD+ <=> Propanoyl-CoA + CO2 + NADH + H+ (R00935, EC 1.2.1.27). Catalysed by malonate-semialdehyde dehydrogenase (acetylating) / methylmalonate-semialdehyde dehydrogenase: AN480_22510.
  (S)-Methylmalonate semialdehyde <=> Methylmalonate. (S)-Methylmalonate semialdehyde + NAD+ + H2O <=> Methylmalonate + NADH + H+ (R03869, EC 1.2.1.3). Catalysed by aldehyde dehydrogenase (NAD+): AN480_03015, AN480_05160, AN480_05245, AN480_06985, AN480_07280, AN480_08410, AN480_09620, AN480_09790, AN480_10725, AN480_14990, AN480_17955, AN480_20955, AN480_23300, AN480_25295, AN480_25810, AN480_26115.
  (S)-Methylmalonate semialdehyde <=> L-3-Aminoisobutanoate. L-3-Aminoisobutanoate + 2-Oxoglutarate <=> (S)-Methylmalonate semialdehyde + L-Glutamate (R04188, EC 2.6.1.22). Catalysed by 4-aminobutyrate aminotransferase / (S)-3-amino-2-methylpropionate transaminase / 5-aminovalerate transaminase: AN480_17545.
  2-Methylpropanoyl-CoA <=> [Dihydrolipoyllysine-residue (2-methylpropanoyl)transferase] S-(2-methylpropanoyl)dihydrolipoyllysine. 2-Methylpropanoyl-CoA + Enzyme N6-(dihydrolipoyl)lysine <=> CoA + [Dihydrolipoyllysine-residue (2-methylpropanoyl)transferase] S-(2-methylpropanoyl)dihydrolipoyllysine (R02662, EC 2.3.1.168). Catalysed by 2-oxoisovalerate dehydrogenase E2 component (dihydrolipoyl transacylase): AN480_08585.
  D-Phenylalanine <=> Phenylpyruvate. D-Phenylalanine + H2O + Quinone <=> Phenylpyruvate + Ammonia + Hydroquinone (R01374, EC 1.4.5.1). Catalysed by D-amino-acid dehydrogenase: AN480_10075.
  2-Phenylacetamide <=> Phenylacetic acid. 2-Phenylacetamide + H2O <=> Phenylacetic acid + Ammonia (R02540, EC 3.5.1.4). Catalysed by amidase: AN480_02910, AN480_07575, AN480_10295, AN480_18915.
  Phenylacetic acid <=> Phenylacetaldehyde. Phenylacetaldehyde + NAD+ + H2O <=> Phenylacetic acid + NADH + H+ (R02536, EC 1.2.1.39). Catalysed by phenylacetaldehyde dehydrogenase: AN480_10755, AN480_13655.
  L-Phenylalanine <=> 2-Phenylacetamide. L-Phenylalanine + Oxygen <=> 2-Phenylacetamide + CO2 (R00698, EC 1.11.1.21). Catalysed by catalase-peroxidase: AN480_13555.
  4-Hydroxyphenylacetaldehyde <=> 4-Hydroxyphenylacetate. 4-Hydroxyphenylacetaldehyde + NAD+ + H2O <=> 4-Hydroxyphenylacetate + NADH + H+ (R02695, EC 1.2.1.39). Catalysed by phenylacetaldehyde dehydrogenase: AN480_10755, AN480_13655.
  Mandelonitrile <=> Prunasin. Prunasin + H2O <=> Mandelonitrile + D-Glucose (R02558, EC 3.2.1.21). Catalysed by beta-glucosidase: AN480_25510.
  Prunasin <=> Amygdalin. Prunasin + D-Glucose <=> Amygdalin + H2O (R02985, EC 3.2.1.21). Catalysed by beta-glucosidase: AN480_25510.
  Quercetin <=> Isoquercitrin. Isoquercitrin + H2O <=> Quercetin + beta-D-Glucose (R13065, EC 3.2.1.21). Catalysed by beta-glucosidase: AN480_25510.
  4-Coumaryl alcohol <=> p-Hydroxyphenyl lignin (R04007, EC 1.11.1.21). Catalysed by catalase-peroxidase: AN480_13555.
  Coniferyl alcohol <=> Guaiacyl lignin (R02596, EC 1.11.1.21). Catalysed by catalase-peroxidase: AN480_13555.
  Sinapyl alcohol <=> Syringyl lignin (R03919, EC 1.11.1.21). Catalysed by catalase-peroxidase: AN480_13555.
  Itaconate <=> Itaconyl-CoA. ATP + Itaconate + CoA <=> ADP + Orthophosphate + Itaconyl-CoA (R02404, EC 6.2.1.5). Catalysed by succinyl-CoA synthetase alpha subunit: AN480_05885; succinyl-CoA synthetase beta subunit: AN480_05880.
  D-Fructose 6-phosphate <=> D-Fructose 1,6-bisphosphate. Diphosphate + D-Fructose 6-phosphate <=> Orthophosphate + D-Fructose 1,6-bisphosphate (R00764, EC 2.7.1.90). Catalysed by ATP-dependent phosphofructokinase / diphosphate-dependent phosphofructokinase: AN480_19430.
  GTP <=> GMP. GTP + H2O <=> GMP + Diphosphate (R00426, EC 3.6.1.9). Catalysed by nucleoside triphosphate diphosphatase: AN480_06400.
  GTP <=> Guanosine 3'-diphosphate 5'-triphosphate. ATP + GTP <=> AMP + Guanosine 3'-diphosphate 5'-triphosphate (R00429, EC 2.7.6.5). Catalysed by GTP diphosphokinase / guanosine-3',5'-bis(diphosphate) 3'-diphosphatase: AN480_17515.
  Guanosine 3'-diphosphate 5'-triphosphate <=> Guanosine 3',5'-bis(diphosphate). Guanosine 3'-diphosphate 5'-triphosphate + H2O <=> Guanosine 3',5'-bis(diphosphate) + Orthophosphate (R03409, EC 3.6.1.11, 3.6.1.40). Catalysed by exopolyphosphatase / guanosine-5'-triphosphate,3'-diphosphate pyrophosphatase: AN480_06425, AN480_23750.
  Guanosine 3',5'-bis(diphosphate) <=> GDP. Guanosine 3',5'-bis(diphosphate) + H2O <=> GDP + Diphosphate (R00336, EC 3.1.7.2). Catalysed by GTP diphosphokinase / guanosine-3',5'-bis(diphosphate) 3'-diphosphatase: AN480_17515.
  GDP <=> GTP. GTP + Pyruvate <=> GDP + Phosphoenolpyruvate (R00430, EC 2.7.1.40). Catalysed by pyruvate kinase: AN480_15690.
  GTP <=> 3',5'-Cyclic GMP. GTP <=> 3',5'-Cyclic GMP + Diphosphate (R00434, EC 4.6.1.1). Catalysed by adenylate cyclase: AN480_02160, AN480_06705, AN480_07585, AN480_12695, AN480_15645.
  Guanosine <=> Guanine. Guanosine + H2O <=> Guanine + D-Ribose (R01677, EC 3.2.2.1). Catalysed by purine nucleosidase: AN480_22060.
  Guanine <=> GMP. GMP + Diphosphate <=> Guanine + 5-Phospho-alpha-D-ribose 1-diphosphate (R01229, EC 2.4.2.8). Catalysed by hypoxanthine phosphoribosyltransferase: AN480_02225.
  Xanthosine <=> Xanthine. Xanthosine + H2O <=> Xanthine + D-Ribose (R02143, EC 3.2.2.1). Catalysed by purine nucleosidase: AN480_22060.
  Xanthine <=> Xanthosine 5'-phosphate. Xanthosine 5'-phosphate + Diphosphate <=> Xanthine + 5-Phospho-alpha-D-ribose 1-diphosphate (R02142, EC 2.4.2.8). Catalysed by hypoxanthine phosphoribosyltransferase: AN480_02225.
  Xanthosine <=> Xanthine. Xanthosine + Orthophosphate <=> Xanthine + alpha-D-Ribose 1-phosphate (R02297, EC 2.4.2.1). Catalysed by purine-nucleoside phosphorylase: AN480_21780.
  1,7-Dimethylxanthine <=> 5-Acetylamino-6-formylamino-3-methyluracil (R07940, EC 2.3.1.5). Catalysed by arylamine N-acetyltransferase: AN480_02515.
  dGTP <=> dGMP. dGTP + H2O <=> dGMP + Diphosphate (R01855, EC 3.6.1.-). Catalysed by XTP/dITP diphosphohydrolase: AN480_07995.
  dGTP <=> Deoxyguanosine. dGTP + H2O <=> Deoxyguanosine + Triphosphate (R01856, EC 3.1.5.1). Catalysed by dGTPase: AN480_10345.
  Deoxyguanosine <=> Guanine. Deoxyguanosine + Orthophosphate <=> Guanine + 2-Deoxy-D-ribose 1-phosphate (R01969, EC 2.4.2.1). Catalysed by purine-nucleoside phosphorylase: AN480_21780.
  Dihydrofolate <=> Folate. Dihydrofolate + NAD+ <=> Folate + NADH + H+ (R02235, EC 1.5.1.3). Catalysed by dihydrofolate reductase: AN480_18420, AN480_28225.
  Folate <=> Tetrahydrofolate. Tetrahydrofolate + 2 NAD+ <=> Folate + 2 NADH + 2 H+ (R00937, EC 1.5.1.3). Catalysed by dihydrofolate reductase: AN480_18420, AN480_28225.
  Folinic acid <=> 5,10-Methenyltetrahydrofolate. ATP + Folinic acid + H+ <=> ADP + Orthophosphate + 5,10-Methenyltetrahydrofolate (R02301, EC 6.3.3.2). Catalysed by 5-formyltetrahydrofolate cyclo-ligase: AN480_06015.
  Tetrahydrofolate <=> 10-Formyltetrahydrofolate. L-Methionyl-tRNA + 10-Formyltetrahydrofolate <=> Tetrahydrofolate + N-Formylmethionyl-tRNA (R03940, EC 2.1.2.9). Catalysed by methionyl-tRNA formyltransferase: AN480_16890, AN480_20840.
  Tetrahydrofolate <=> 5,10-Methenyltetrahydrofolate. 5'-Phosphoribosylglycinamide + 5,10-Methenyltetrahydrofolate + H2O <=> 5'-Phosphoribosyl-N-formylglycinamide + Tetrahydrofolate (R04326, EC 2.1.2.2). Catalysed by phosphoribosylglycinamide formyltransferase 1: AN480_05910.
  Folate <=> Tetrahydrofolate. Tetrahydrofolate + 2 NADP+ <=> Folate + 2 NADPH + 2 H+ (R00940, EC 1.5.1.3). Catalysed by dihydrofolate reductase: AN480_18420, AN480_28225.
  Dihydrofolate <=> Folate. Dihydrofolate + NADP+ <=> Folate + NADPH + H+ (R02236, EC 1.5.1.3). Catalysed by dihydrofolate reductase: AN480_18420, AN480_28225.
  L-Methionine <=> Methanethiol. O-Acetyl-L-homoserine + Methanethiol <=> L-Methionine + Acetate (R00651, EC 2.5.1.49). Catalysed by O-acetylhomoserine (thiol)-lyase: AN480_21935.
  Thiosulfate <=> Sulfite. Thiosulfate + Cyanide ion <=> Sulfite + Thiocyanate (R01931, EC 2.8.1.1). Catalysed by thiosulfate/3-mercaptopyruvate sulfurtransferase: AN480_03300, AN480_10995, AN480_21625.
  Adenylyl sulfate <=> P1,P4-Bis(5'-adenosyl)tetraphosphate. Adenylyl sulfate + ATP <=> Sulfate + P1,P4-Bis(5'-adenosyl)tetraphosphate (R01618, EC 2.7.7.53). Catalysed by ATP adenylyltransferase: AN480_17650, AN480_26580.
  AMP <=> Adenosine. ATP + Adenosine <=> ADP + AMP (R00185, EC 2.7.1.20). Catalysed by adenosine kinase: AN480_11570.
  Adenosine <=> Adenine. Adenosine + H2O <=> Adenine + D-Ribose (R01245, EC 3.2.2.1). Catalysed by purine nucleosidase: AN480_22060.
  Adenosine <=> Adenine. Adenosine + Orthophosphate <=> Adenine + alpha-D-Ribose 1-phosphate (R01561, EC 2.4.2.1). Catalysed by purine-nucleoside phosphorylase: AN480_21780; purine-nucleoside/S-methyl-5'-thioadenosine phosphorylase / adenosine deaminase: AN480_11815.
  AMP <=> Adenine. AMP + Diphosphate <=> Adenine + 5-Phospho-alpha-D-ribose 1-diphosphate (R00190, EC 2.4.2.7). Catalysed by adenine phosphoribosyltransferase: AN480_17520.
  P1,P4-Bis(5'-adenosyl)tetraphosphate <=> ADP. ADP + ATP <=> Orthophosphate + P1,P4-Bis(5'-adenosyl)tetraphosphate (R00126, EC 2.7.7.53). Catalysed by ATP adenylyltransferase: AN480_17650, AN480_26580.
  ATP <=> AMP. ATP + H2O <=> AMP + Diphosphate (R00087, EC 3.6.1.9). Catalysed by nucleoside triphosphate diphosphatase: AN480_06400.
  ATP <=> 3',5'-Cyclic AMP. ATP <=> 3',5'-Cyclic AMP + Diphosphate (R00089, EC 4.6.1.1). Catalysed by adenylate cyclase: AN480_02160, AN480_06705, AN480_07585, AN480_12695, AN480_15645.
  dATP <=> dADP. dATP + Pyruvate <=> dADP + Phosphoenolpyruvate (R01138, EC 2.7.1.40). Catalysed by pyruvate kinase: AN480_15690.
  dADP <=> dAMP. ATP + dAMP <=> ADP + dADP (R01547, EC 2.7.4.3). Catalysed by adenylate kinase: AN480_22545.
  Deoxyadenosine <=> Deoxyinosine. Deoxyadenosine + H2O <=> Deoxyinosine + Ammonia (R02556, EC 3.5.4.4). Catalysed by adenosine deaminase: AN480_21830.
  Deoxyadenosine <=> Adenine. Deoxyadenosine + Orthophosphate <=> Adenine + 2-Deoxy-D-ribose 1-phosphate (R02557, EC 2.4.2.1). Catalysed by purine-nucleoside phosphorylase: AN480_21780.
  Methanesulfonic acid <=> Sulfite. Methanesulfonic acid + Reduced FMN + Oxygen <=> FMN + Sulfite + H2O + Formaldehyde (R10206, EC 1.14.14.34, 1.14.14.5). Catalysed by alkanesulfonate monooxygenase: AN480_17095, AN480_23615.
  Methanethiol <=> Dimethyl sulfide. S-Adenosyl-L-methionine + Methanethiol <=> S-Adenosyl-L-homocysteine + Dimethyl sulfide (R11546, EC 2.1.1.334). Catalysed by methanethiol S-methyltransferase: AN480_21330.
  Cob(I)yrinate a,c diamide <=> Adenosyl cobyrinate a,c diamide. Cob(I)yrinate a,c diamide + ATP <=> Adenosyl cobyrinate a,c diamide + Triphosphate (R05220, EC 2.5.1.17). Catalysed by cob(I)alamin adenosyltransferase: AN480_07845; cob(I)alamin adenosyltransferase: AN480_18685.
  1-(5'-Phosphoribosyl)-5-amino-4-imidazolecarboxamide <=> 5-Amino-4-imidazolecarboxyamide. 1-(5'-Phosphoribosyl)-5-amino-4-imidazolecarboxamide + Diphosphate <=> 5-Amino-4-imidazolecarboxyamide + 5-Phospho-alpha-D-ribose 1-diphosphate (R04378, EC 2.4.2.7). Catalysed by adenine phosphoribosyltransferase: AN480_17520.
  Inosine <=> Hypoxanthine. Inosine + H2O <=> Hypoxanthine + D-Ribose (R01770, EC 3.2.2.1). Catalysed by purine nucleosidase: AN480_22060.
  Hypoxanthine <=> Deoxyinosine. Deoxyinosine + Orthophosphate <=> Hypoxanthine + 2-Deoxy-D-ribose 1-phosphate (R02748, EC 2.4.2.1). Catalysed by purine-nucleoside phosphorylase: AN480_21780.
  IMP <=> Hypoxanthine. IMP + Diphosphate <=> Hypoxanthine + 5-Phospho-alpha-D-ribose 1-diphosphate (R01132, EC 2.4.2.8). Catalysed by hypoxanthine phosphoribosyltransferase: AN480_02225.
  IMP <=> GMP. IMP + Ammonia + NADP+ <=> GMP + NADPH + H+ (R01134, EC 1.7.1.7). Catalysed by GMP reductase: AN480_14205.
  Dimethylallyl diphosphate <=> tRNA containing 6-isopentenyladenosine. Dimethylallyl diphosphate + tRNA adenine <=> Diphosphate + tRNA containing 6-isopentenyladenosine (R01122, EC 2.5.1.75). Catalysed by tRNA dimethylallyltransferase: AN480_18275.
  3-Methyl-2-oxobutanoic acid <=> L-Valine. L-Valine + Pyruvate <=> 3-Methyl-2-oxobutanoic acid + L-Alanine (R01215, EC 2.6.1.66). Catalysed by alanine-synthesizing transaminase: AN480_24565.
  3-Methyl-2-oxobutanoic acid <=> [Dihydrolipoyllysine-residue (2-methylpropanoyl)transferase] S-(2-methylpropanoyl)dihydrolipoyllysine. 3-Methyl-2-oxobutanoic acid + Enzyme N6-(lipoyl)lysine <=> [Dihydrolipoyllysine-residue (2-methylpropanoyl)transferase] S-(2-methylpropanoyl)dihydrolipoyllysine + CO2 (R01701, EC 1.2.4.4). Catalysed by 2-oxoisovalerate dehydrogenase E1 component subunit alpha: AN480_08575; 2-oxoisovalerate dehydrogenase E1 component subunit beta: AN480_08580.
  2-Oxobutanoate <=> 2-(alpha-Hydroxypropyl)thiamine diphosphate. 2-Oxobutanoate + Thiamin diphosphate <=> 2-(alpha-Hydroxypropyl)thiamine diphosphate + CO2 (R10996, EC 1.2.4.4). Catalysed by 2-oxoisovalerate dehydrogenase E1 component subunit alpha: AN480_08575; 2-oxoisovalerate dehydrogenase E1 component subunit beta: AN480_08580.
  2-(alpha-Hydroxypropyl)thiamine diphosphate <=> Enzyme N6-(S-propyldihydrolipoyl)lysine. 2-(alpha-Hydroxypropyl)thiamine diphosphate + Enzyme N6-(lipoyl)lysine <=> Enzyme N6-(S-propyldihydrolipoyl)lysine + Thiamin diphosphate (R10997, EC 1.2.4.4). Catalysed by 2-oxoisovalerate dehydrogenase E1 component subunit alpha: AN480_08575; 2-oxoisovalerate dehydrogenase E1 component subunit beta: AN480_08580.
  (S)-3-Methyl-2-oxopentanoic acid <=> [Dihydrolipoyllysine-residue (2-methylpropanoyl)transferase] S-(2-methylbutanoyl)dihydrolipoyllysine. (S)-3-Methyl-2-oxopentanoic acid + Enzyme N6-(lipoyl)lysine <=> [Dihydrolipoyllysine-residue (2-methylpropanoyl)transferase] S-(2-methylbutanoyl)dihydrolipoyllysine + CO2 (R04225, EC 1.2.4.4). Catalysed by 2-oxoisovalerate dehydrogenase E1 component subunit alpha: AN480_08575; 2-oxoisovalerate dehydrogenase E1 component subunit beta: AN480_08580.
  (S)-2-Methylbutanoyl-CoA <=> [Dihydrolipoyllysine-residue (2-methylpropanoyl)transferase] S-(2-methylbutanoyl)dihydrolipoyllysine. (S)-2-Methylbutanoyl-CoA + Enzyme N6-(dihydrolipoyl)lysine <=> CoA + [Dihydrolipoyllysine-residue (2-methylpropanoyl)transferase] S-(2-methylbutanoyl)dihydrolipoyllysine (R03174, EC 2.3.1.168). Catalysed by 2-oxoisovalerate dehydrogenase E2 component (dihydrolipoyl transacylase): AN480_08585.
  D-Fructose <=> D-Fructose 6-phosphate. ATP + D-Fructose <=> ADP + D-Fructose 6-phosphate (R00760, EC 2.7.1.4). Catalysed by fructokinase: AN480_05795.
  D-Fructose 1-phosphate <=> Glycerone phosphate. D-Fructose 1-phosphate <=> Glycerone phosphate + D-Glyceraldehyde (R02568, EC 4.1.2.13). Catalysed by fructose-bisphosphate aldolase, class I: AN480_26520, AN480_28570, AN480_28705; fructose-bisphosphate aldolase, class II: AN480_24425.
  alpha-D-Glucose <=> beta-D-Glucose (R01602, EC 5.1.3.3). Catalysed by aldose 1-epimerase: AN480_24495.
  beta-D-Glucose <=> beta-D-Glucose 6-phosphate. ATP + beta-D-Glucose <=> ADP + beta-D-Glucose 6-phosphate (R01600, EC 2.7.1.2). Catalysed by glucokinase: AN480_22930.
  beta-D-Glucose <=> beta-D-Glucose 6-phosphate. Polyphosphate + beta-D-Glucose <=> Polyphosphate + beta-D-Glucose 6-phosphate (R02187, EC 2.7.1.63). Catalysed by polyphosphate glucokinase: AN480_18155.
  CTP <=> CMP. CTP + H2O <=> CMP + Diphosphate (R00515, EC 3.6.1.9, 3.6.1.-). Catalysed by nucleoside triphosphate diphosphatase: AN480_06400; nucleoside triphosphate pyrophosphatase: AN480_21620.
  Cytidine <=> Uridine. Cytidine + H2O <=> Uridine + Ammonia (R01878, EC 3.5.4.5). Catalysed by cytidine deaminase: AN480_21840.
  Uracil <=> Cytosine. Cytosine + H2O <=> Uracil + Ammonia (R00974, EC 3.5.4.1). Catalysed by cytosine/creatinine deaminase: AN480_11255.
  CDP <=> CMP. ATP + CMP <=> ADP + CDP (R00512, EC 2.7.4.25). Catalysed by CMP/dCMP kinase: AN480_15190.
  dCTP <=> dUTP. dCTP + H2O <=> dUTP + Ammonia (R02325, EC 3.5.4.13). Catalysed by dCTP deaminase: AN480_24625.
  dUDP <=> dUMP. ATP + dUMP <=> ADP + dUDP (R02098, EC 2.7.4.9). Catalysed by dTMP kinase: AN480_21375.
  D-Proline <=> 1-Pyrroline-2-carboxylate. D-Proline + Oxygen <=> 1-Pyrroline-2-carboxylate + Hydrogen peroxide (R02894, EC 1.4.3.3). Catalysed by D-amino-acid oxidase: AN480_13840.
  L-Serine <=> L-Cysteine. L-Serine + Hydrogen sulfide <=> L-Cysteine + H2O (R00891, EC 4.2.1.22). Catalysed by cystathionine beta-synthase: AN480_06620.
  L-Serine <=> 5,10-Methylenetetrahydromethanopterin. L-Serine + 5,6,7,8-Tetrahydromethanopterin <=> 5,10-Methylenetetrahydromethanopterin + Glycine + H2O (R09099, EC 2.1.2.1). Catalysed by glycine hydroxymethyltransferase: AN480_06685.
  Chitobiose <=> N-Acetyl-D-glucosamine. Chitobiose + H2O <=> 2 N-Acetyl-D-glucosamine (R00022, EC 3.2.1.52). Catalysed by beta-N-acetylhexosaminidase: AN480_25090.
  Uroporphyrinogen I <=> Coproporphyrinogen I. Uroporphyrinogen I <=> Coproporphyrinogen I + 4 CO2 (R04972, EC 4.1.1.37). Catalysed by uroporphyrinogen decarboxylase: AN480_18035.
  Protoporphyrin <=> Magnesium protoporphyrin. ATP + Protoporphyrin + Magnesium cation + H2O <=> ADP + Orthophosphate + Magnesium protoporphyrin + 2 H+ (R03877, EC 6.6.1.1). Catalysed by magnesium chelatase subunit D: AN480_18690; magnesium chelatase subunit I: AN480_05925.
  Heme <=> Heme O. Heme + H2O + trans,trans-Farnesyl diphosphate <=> Heme O + Diphosphate (R07411, EC 2.5.1.141). Catalysed by heme o synthase: AN480_16705.
  Heme O <=> Heme A. Heme O + H2O + 2 Acceptor <=> Heme A + 2 Reduced acceptor (R07412, EC 1.17.99.9). Catalysed by heme a synthase: AN480_16690.
  Hydroxyproline <=> L-1-Pyrroline-3-hydroxy-5-carboxylate. Hydroxyproline + NAD+ <=> L-1-Pyrroline-3-hydroxy-5-carboxylate + NADH + H+ (R03291, EC 1.5.1.2). Catalysed by pyrroline-5-carboxylate reductase: AN480_23730.
  Hydroxyproline <=> L-1-Pyrroline-3-hydroxy-5-carboxylate. Hydroxyproline + NADP+ <=> L-1-Pyrroline-3-hydroxy-5-carboxylate + NADPH + H+ (R03293, EC 1.5.1.2). Catalysed by pyrroline-5-carboxylate reductase: AN480_23730.
  alpha-D-Ribose 1-phosphate <=> D-Ribose 5-phosphate (R01057, EC 5.4.2.2). Catalysed by phosphoglucomutase: AN480_20065.
  UMP <=> UTP. UTP + H2O <=> UMP + Diphosphate (R00662, EC 3.6.1.9, 3.6.1.-). Catalysed by nucleoside triphosphate diphosphatase: AN480_06400; nucleoside triphosphate pyrophosphatase: AN480_21620.
  UMP <=> Uracil. UMP + Diphosphate <=> Uracil + 5-Phospho-alpha-D-ribose 1-diphosphate (R00966, EC 2.4.2.9). Catalysed by uracil phosphoribosyltransferase: AN480_21790; pyrimidine operon attenuation protein / uracil phosphoribosyltransferase: AN480_17000.
  Thiamin diphosphate <=> Thiamin monophosphate. Thiamin diphosphate + H2O <=> Thiamin monophosphate + Orthophosphate (R00615, EC 3.6.1.-). Catalysed by ribosome biogenesis GTPase / thiamine phosphate phosphatase: AN480_21275.
